A KEGG organism pathway
Organism: Thermobispora bispora (Prokaryotes > Bacteria > Actinomycetota > Thermobispora) (part 4 of 7)
Genes are placed on KEGG's reference pathway by orthology. The organism may not use every step.

## Reaction sequence 58
5. (R)-Pantoate + beta-Alanine <=> Pantothenate. ATP + (R)-Pantoate + beta-Alanine <=> AMP + Diphosphate + Pantothenate (R02473, EC 6.3.2.1). Catalysed by pantoate--beta-alanine ligase: Tbis_3426.

## Reaction sequence 59 (genes listed for only part of it)
1. GTP <=> (8S)-3',8-Cyclo-7,8-dihydroguanosine 5'-triphosphate. GTP + S-Adenosyl-L-methionine + Reduced acceptor <=> (8S)-3',8-Cyclo-7,8-dihydroguanosine 5'-triphosphate + 5'-Deoxyadenosine + L-Methionine + Acceptor (R09394, EC 4.1.99.22). Catalysed by GTP 3',8-cyclase: Tbis_1947.
2. (8S)-3',8-Cyclo-7,8-dihydroguanosine 5'-triphosphate <=> Precursor Z. (8S)-3',8-Cyclo-7,8-dihydroguanosine 5'-triphosphate + H2O <=> Precursor Z + Diphosphate (R11372, EC 4.6.1.17). Catalysed by cyclic pyranopterin monophosphate synthase: Tbis_3186.
3. Precursor Z <=> Molybdopterin. Precursor Z + 2 Thiocarboxy-[sulfur-carrier protein] <=> Molybdopterin + 2 Sulfur-carrier protein (R09395, EC 2.8.1.12). Catalysed by molybdopterin synthase catalytic subunit: Tbis_2954.
4. Molybdopterin <=> Adenylated molybdopterin. Reaction R09726. No gene is listed for this step.
5. Adenylated molybdopterin <=> Molybdoenzyme molybdenum cofactor. Adenylated molybdopterin + Molybdate <=> Molybdoenzyme molybdenum cofactor + AMP + H2O (R09735, EC 2.10.1.1). Catalysed by molybdopterin molybdotransferase: Tbis_3187.

## Reaction sequence 60 (genes listed for only part of it)
1. AMP <=> IMP. Reaction R00181. No gene is listed for this step.
2. IMP <=> Inosine. IMP + H2O <=> Inosine + Orthophosphate (R01126, EC 3.1.3.5). Catalysed by 5'-nucleotidase: Tbis_0452; 5'-nucleotidase: Tbis_1911.
3. From the substrate of step 1: AMP <=> Adenosine. AMP + H2O <=> Adenosine + Orthophosphate (R00183, EC 3.1.3.5). Catalysed by 5'-nucleotidase: Tbis_0452; 5'-nucleotidase: Tbis_1911.
4. Adenosine <=> Inosine. Adenosine + H2O <=> Inosine + Ammonia (R01560, EC 3.5.4.4). Catalysed by adenosine deaminase: Tbis_0534, Tbis_0684; purine-nucleoside/S-methyl-5'-thioadenosine phosphorylase / adenosine deaminase: Tbis_2111.
5. Inosine <=> Hypoxanthine. Inosine + Orthophosphate <=> Hypoxanthine + alpha-D-Ribose 1-phosphate (R01863, EC 2.4.2.1). Catalysed by purine-nucleoside phosphorylase: Tbis_0687; purine-nucleoside/S-methyl-5'-thioadenosine phosphorylase / adenosine deaminase: Tbis_2111.
6. Hypoxanthine <=> Xanthine. Reaction R01768 or R01769. No gene is listed for this step.
7. Xanthine <=> Urate. Reaction R02103 or R02107. No gene is listed for this step.

## Reaction sequence 61 (genes listed for only part of it)
1. L-Glutamate + L-Cysteine <=> gamma-L-Glutamyl-L-cysteine. ATP + L-Glutamate + L-Cysteine <=> ADP + Orthophosphate + gamma-L-Glutamyl-L-cysteine (R00894, EC 6.3.2.2). Catalysed by glutamate---cysteine ligase: Tbis_2651; glutamate---cysteine ligase / carboxylate-amine ligase: Tbis_0674, Tbis_3494.
2. New starting compound: L-Histidine <=> Hercynine. L-Histidine + 3 S-Adenosyl-L-methionine + H+ <=> Hercynine + 3 S-Adenosyl-L-homocysteine (R01169, EC 2.1.1.44). Catalysed by L-histidine Nalpha-methyltransferase: Tbis_2648.
3. gamma-L-Glutamyl-L-cysteine + Hercynine <=> gamma-L-Glutamyl-S-(hercyn-2-yl)-L-cysteine S-oxide. Hercynine + gamma-L-Glutamyl-L-cysteine + Oxygen <=> gamma-L-Glutamyl-S-(hercyn-2-yl)-L-cysteine S-oxide + H2O (R11013, EC 1.14.99.50). Catalysed by gamma-glutamyl hercynylcysteine S-oxide synthase: Tbis_2650.
4. gamma-L-Glutamyl-S-(hercyn-2-yl)-L-cysteine S-oxide <=> S-(Hercyn-2-yl)-L-cysteine S-oxide. gamma-L-Glutamyl-S-(hercyn-2-yl)-L-cysteine S-oxide + H2O <=> S-(Hercyn-2-yl)-L-cysteine S-oxide + L-Glutamate (R11021, EC 3.5.1.118). Catalysed by gamma-glutamyl hercynylcysteine S-oxide hydrolase: Tbis_2649.
5. S-(Hercyn-2-yl)-L-cysteine S-oxide <=> Ergothioneine. Reaction R11023. No gene is listed for this step.

## Reaction sequence 62
1. Chorismate <=> Prephenate (R01715, EC 5.4.99.5). Catalysed by chorismate mutase: Tbis_1494.
2. Prephenate <=> Phenylpyruvate. Prephenate <=> Phenylpyruvate + H2O + CO2 (R01373, EC 4.2.1.51). Catalysed by prephenate dehydratase: Tbis_0071.
3. Phenylpyruvate <=> L-Phenylalanine. L-Phenylalanine + 2-Oxoglutarate <=> Phenylpyruvate + L-Glutamate (R00694, EC 2.6.1.1, 2.6.1.9). Catalysed by aspartate aminotransferase: Tbis_0535, Tbis_2568; histidinol-phosphate aminotransferase: Tbis_0166, Tbis_1435.

## Reaction sequence 63 (genes listed for only part of it)
1. L-Glutamate <=> 4-Aminobutanoate. Reaction R00261. No gene is listed for this step.
2. 4-Aminobutanoate <=> Succinate semialdehyde. 4-Aminobutanoate + 2-Oxoglutarate <=> Succinate semialdehyde + L-Glutamate (R01648, EC 2.6.1.19). Catalysed by 4-aminobutyrate aminotransferase: Tbis_1030; 4-aminobutyrate aminotransferase / (S)-3-amino-2-methylpropionate transaminase / 5-aminovalerate transaminase: Tbis_1034.
3. Succinate semialdehyde <=> Succinate. Succinate semialdehyde + NAD+ + H2O <=> Succinate + NADH + H+ (R00713, EC 1.2.1.16). Catalysed by succinate-semialdehyde dehydrogenase / glutarate-semialdehyde dehydrogenase: Tbis_0627. Alternatively: Succinate semialdehyde + NADP+ + H2O <=> Succinate + NADPH + H+ (R00714, EC 1.2.1.16, 1.2.1.79). Catalysed by succinate-semialdehyde dehydrogenase / glutarate-semialdehyde dehydrogenase: Tbis_0627.

## Reaction sequence 64 (genes listed for only part of it)
1. L-Methionine <=> S-Adenosyl-L-methionine. Orthophosphate + Diphosphate + S-Adenosyl-L-methionine <=> ATP + L-Methionine + H2O (R00177, EC 2.5.1.6). Catalysed by S-adenosylmethionine synthetase: Tbis_1363.
2. S-Adenosyl-L-methionine <=> S-Adenosyl-L-homocysteine. Reaction R04858. No gene is listed for this step.
3. S-Adenosyl-L-homocysteine <=> L-Homocysteine. S-Adenosyl-L-homocysteine + H2O <=> Adenosine + L-Homocysteine (R00192, EC 3.13.2.1). Catalysed by adenosylhomocysteinase: Tbis_0763, Tbis_0764.
4. L-Serine + L-Homocysteine <=> L-Cystathionine. L-Serine + L-Homocysteine <=> L-Cystathionine + H2O (R01290, EC 4.2.1.22). Catalysed by cystathionine beta-synthase: Tbis_3118.

## Reaction sequence 65 (genes listed for only part of it)
1. Tetrahydrofolate <=> 5,10-Methylenetetrahydrofolate. 5,10-Methylenetetrahydrofolate + Glycine + H2O <=> Tetrahydrofolate + L-Serine (R00945, EC 2.1.2.1). Catalysed by glycine hydroxymethyltransferase: Tbis_2242.
2. 5,10-Methylenetetrahydrofolate <=> 5,10-Methenyltetrahydrofolate. 5,10-Methylenetetrahydrofolate + NADP+ <=> 5,10-Methenyltetrahydrofolate + NADPH (R01220, EC 1.5.1.5). Catalysed by methylenetetrahydrofolate dehydrogenase (NADP+) / methenyltetrahydrofolate cyclohydrolase: Tbis_0661.
3. 5,10-Methenyltetrahydrofolate <=> 10-Formyltetrahydrofolate. 5,10-Methenyltetrahydrofolate + H2O <=> 10-Formyltetrahydrofolate + H+ (R01655, EC 3.5.4.9). Catalysed by methylenetetrahydrofolate dehydrogenase (NADP+) / methenyltetrahydrofolate cyclohydrolase: Tbis_0661.
4. 10-Formyltetrahydrofolate <=> Tetrahydrofolate. Reaction R00943. No gene is listed for this step.

## Reaction sequence 66 (genes listed for only part of it)
1. L-Histidine <=> Urocanate. L-Histidine <=> Urocanate + Ammonia (R01168, EC 4.3.1.3). Catalysed by histidine ammonia-lyase: Tbis_2100.
2. Urocanate <=> 4-Imidazolone-5-propanoate. 4-Imidazolone-5-propanoate <=> Urocanate + H2O (R02914, EC 4.2.1.49). Catalysed by urocanate hydratase: Tbis_1679.
3. 4-Imidazolone-5-propanoate <=> N-Formimino-L-glutamate. 4-Imidazolone-5-propanoate + H2O <=> N-Formimino-L-glutamate (R02288, EC 3.5.2.7). Catalysed by imidazolonepropionase: Tbis_0966, Tbis_1141.
4. N-Formimino-L-glutamate <=> N-Formyl-L-glutamate. Reaction R02286. No gene is listed for this step.
5. N-Formyl-L-glutamate <=> L-Glutamate. Reaction R00525. No gene is listed for this step.

## Reaction sequence 67 (genes listed for only part of it)
1. Sulfate <=> Adenylyl sulfate. ATP + Sulfate <=> Diphosphate + Adenylyl sulfate (R00529, EC 2.7.7.4). Catalysed by sulfate adenylyltransferase subunit 1: Tbis_3148; sulfate adenylyltransferase subunit 2: Tbis_3149; sulfate adenylyltransferase: Tbis_3137.
2. Adenylyl sulfate <=> 3'-Phosphoadenylyl sulfate. Reaction R00509. No gene is listed for this step.
3. 3'-Phosphoadenylyl sulfate <=> Sulfite. Thioredoxin + 3'-Phosphoadenylyl sulfate <=> Thioredoxin disulfide + Sulfite + Adenosine 3',5'-bisphosphate (R02021, EC 1.8.4.8). Catalysed by phosphoadenosine phosphosulfate reductase: Tbis_2246.
4. Sulfite <=> Hydrogen sulfide. Hydrogen sulfide + 6 Oxidized ferredoxin + 3 H2O <=> Sulfite + 6 Reduced ferredoxin + 6 H+ (R00859, EC 1.8.7.1). Catalysed by sulfite reductase (ferredoxin): Tbis_2244.

## Reaction sequence 68 (genes listed for only part of it)
1. Pyruvate <=> (R)-2-Methylmalate. Reaction R07399. No gene is listed for this step.
2. (R)-2-Methylmalate <=> 2-Methylmaleate. (R)-2-Methylmalate <=> 2-Methylmaleate + H2O (R03896, EC 4.2.1.35). Catalysed by 3-isopropylmalate/(R)-2-methylmalate dehydratase large subunit: Tbis_2802; 3-isopropylmalate/(R)-2-methylmalate dehydratase small subunit: Tbis_2801.
3. 2-Methylmaleate <=> D-erythro-3-Methylmalate. 2-Methylmaleate + H2O <=> D-erythro-3-Methylmalate (R03898, EC 4.2.1.35). Catalysed by 3-isopropylmalate/(R)-2-methylmalate dehydratase large subunit: Tbis_2802; 3-isopropylmalate/(R)-2-methylmalate dehydratase small subunit: Tbis_2801.
4. D-erythro-3-Methylmalate <=> 2-Oxobutanoate. 2-Oxobutanoate + CO2 + NADH + H+ <=> D-erythro-3-Methylmalate + NAD+ (R00994, EC 1.1.1.85). Catalysed by 3-isopropylmalate dehydrogenase: Tbis_2812.

## Reaction sequence 69 (genes listed for only part of it)
1. D-Galactose <=> alpha-D-Galactose (R10619, EC 5.1.3.3). Catalysed by aldose 1-epimerase: Tbis_1897.
2. alpha-D-Galactose <=> alpha-D-Galactose 1-phosphate. ATP + alpha-D-Galactose <=> ADP + alpha-D-Galactose 1-phosphate (R01092, EC 2.7.1.6). Catalysed by galactokinase: Tbis_1191.
3. alpha-D-Galactose 1-phosphate + UDP-glucose <=> UDP-alpha-D-galactose + D-Glucose 1-phosphate. Reaction R00955. No gene is listed for this step.
4. UDP-alpha-D-galactose <=> UDP-glucose. UDP-glucose <=> UDP-alpha-D-galactose (R00291, EC 5.1.3.2). Catalysed by UDP-glucose 4-epimerase: Tbis_0252, Tbis_0668, Tbis_2921, Tbis_3502.

## Reaction sequence 70 (genes listed for only part of it)
1. D-Glucose 1-phosphate <=> ADP-glucose. ATP + D-Glucose 1-phosphate <=> Diphosphate + ADP-glucose (R00948, EC 2.7.7.27). Catalysed by glucose-1-phosphate adenylyltransferase: Tbis_2113.
2. ADP-glucose <=> Amylose. Reaction R02421. No gene is listed for this step.
3. Amylose <=> Starch (R02110, EC 2.4.1.18). Catalysed by 1,4-alpha-glucan branching enzyme: Tbis_2861.
4. Starch <=> Maltodextrin. Starch + n H2O <=> (n+1) Maltodextrin (R11261, EC 3.2.1.68). Catalysed by isoamylase: Tbis_2253.
5. Maltodextrin <=> 1-alpha-D-[(1->4)-alpha-D-Glucosyl](n-1)-alpha-D-glucopyranoside. Reaction R01824. No gene is listed for this step.
6. 1-alpha-D-[(1->4)-alpha-D-Glucosyl](n-1)-alpha-D-glucopyranoside <=> alpha,alpha-Trehalose. Reaction R11256. No gene is listed for this step.

## Reaction sequence 71 (genes listed for only part of it)
1. Keratan sulfate <=> (Gal)2 (GlcNAc)2 (S)3. Reaction R07805. No gene is listed for this step.
2. (Gal)2 (GlcNAc)2 (S)3 <=> (Gal)2 (GlcNAc)2 (S)2. Reaction R07806. No gene is listed for this step.
3. (Gal)2 (GlcNAc)2 (S)2 <=> (Gal)1 (GlcNAc)2 (S)2. Reaction R07807. No gene is listed for this step.
4. (Gal)1 (GlcNAc)2 (S)2 <=> (Gal)1 (GlcNAc)2 (S)1. G13073 + H2O <=> G13074 + Sulfate (R07808, EC 3.1.6.14). Catalysed by N-acetylglucosamine-6-sulfatase: Tbis_1890.
5. (Gal)1 (GlcNAc)2 (S)1 <=> (Gal)1 (GlcNAc)1 (S)1. G13074 + H2O <=> G01391 + N-Acetyl-D-glucosamine (R07809, EC 3.2.1.52). Catalysed by hexosaminidase: Tbis_3353.
* Alternative to steps 4-5: (Gal)1 (GlcNAc)2 (S)2 <=> (Gal)1 (GlcNAc)1 (S)1. G13073 + H2O <=> G01391 + N-Acetyl-D-glucosamine 6-sulfate (R07810, EC 3.2.1.52). Catalysed by hexosaminidase: Tbis_3353.

## Reaction sequence 72 (genes listed for only part of it)
1. 5-(2-Hydroxyethyl)-4-methylthiazole <=> 4-Methyl-5-(2-phosphooxyethyl)thiazole. Reaction R04448. No gene is listed for this step.
2. New starting compound: 4-Amino-5-hydroxymethyl-2-methylpyrimidine <=> 4-Amino-2-methyl-5-(phosphooxymethyl)pyrimidine. ATP + 4-Amino-5-hydroxymethyl-2-methylpyrimidine <=> ADP + 4-Amino-2-methyl-5-(phosphooxymethyl)pyrimidine (R03471, EC 2.7.1.49). Catalysed by hydroxymethylpyrimidine/phosphomethylpyrimidine kinase: Tbis_2787.
3. 4-Amino-2-methyl-5-(phosphooxymethyl)pyrimidine <=> 4-Amino-5-hydroxymethyl-2-methylpyrimidine diphosphate. Reaction R04509 (Tbis_2787), as in step 7 of reaction sequence 52.
4. 4-Amino-5-hydroxymethyl-2-methylpyrimidine diphosphate + 4-Methyl-5-(2-phosphooxyethyl)thiazole <=> Thiamin monophosphate. 4-Amino-5-hydroxymethyl-2-methylpyrimidine diphosphate + 4-Methyl-5-(2-phosphooxyethyl)thiazole <=> Diphosphate + Thiamin monophosphate (R03223, EC 2.5.1.3). Catalysed by thiamine-phosphate pyrophosphorylase: Tbis_1343.

## Reaction sequence 73 (genes listed for only part of it)
1. Triacylglycerol <=> 1,2-Diacyl-sn-glycerol. Triacylglycerol + H2O <=> 1,2-Diacyl-sn-glycerol + Fatty acid (R02250, EC 3.1.1.3). Catalysed by triacylglycerol lipase: Tbis_2086.
2. 1,2-Diacyl-sn-glycerol <=> 1-Acylglycerol. 1,2-Diacyl-sn-glycerol + H2O <=> 1-Acylglycerol + Fatty acid (R02687, EC 3.1.1.3). Catalysed by triacylglycerol lipase: Tbis_2086.
3. 1-Acylglycerol <=> Glycerol. Reaction R01351. No gene is listed for this step.

## Reaction sequence 74 (genes listed for only part of it)
1. GMP <=> Guanosine. GMP + H2O <=> Guanosine + Orthophosphate (R01227, EC 3.1.3.5). Catalysed by 5'-nucleotidase: Tbis_0452; 5'-nucleotidase: Tbis_1911.
2. Guanosine <=> Guanine. Guanosine + Orthophosphate <=> Guanine + alpha-D-Ribose 1-phosphate (R02147, EC 2.4.2.1). Catalysed by purine-nucleoside phosphorylase: Tbis_0687; purine-nucleoside/S-methyl-5'-thioadenosine phosphorylase / adenosine deaminase: Tbis_2111.
3. Guanine <=> Xanthine. Reaction R01676. No gene is listed for this step.
4. Xanthine <=> Urate. Reaction R02103 or R02107. No gene is listed for this step.

## Reaction sequence 75 (genes listed for only part of it)
1. Sedoheptulose 7-phosphate <=> D-glycero-alpha-D-manno-Heptose 7-phosphate (R09769, EC 5.3.1.28). Catalysed by D-sedoheptulose 7-phosphate isomerase: Tbis_2616, Tbis_2617, Tbis_2640, Tbis_3233.
2. D-glycero-alpha-D-manno-Heptose 7-phosphate <=> D-glycero-alpha-D-manno-Heptose 1,7-bisphosphate. Reaction R09770. No gene is listed for this step.
3. D-glycero-alpha-D-manno-Heptose 1,7-bisphosphate <=> D-glycero-alpha-D-manno-Heptose 1-phosphate. D-glycero-alpha-D-manno-Heptose 1,7-bisphosphate + H2O <=> D-glycero-alpha-D-manno-Heptose 1-phosphate + Orthophosphate (R09771, EC 3.1.3.83). Catalysed by D-glycero-D-manno-heptose 1,7-bisphosphate phosphatase: Tbis_2645.
4. D-glycero-alpha-D-manno-Heptose 1-phosphate <=> GDP-D-glycero-alpha-D-manno-heptose. Reaction R09772. No gene is listed for this step.

## Further reactions
* Acetoacetyl-[acp] <=> (3R)-3-Hydroxybutanoyl-[acyl-carrier protein]. (3R)-3-Hydroxybutanoyl-[acyl-carrier protein] + NADP+ <=> Acetoacetyl-[acp] + NADPH + H+ (R04533, EC 1.1.1.100). Catalysed by 3-oxoacyl-[acyl-carrier protein] reductase: Tbis_1017, Tbis_2524, Tbis_3519.
* Butyryl-[acp] + Malonyl-[acyl-carrier protein] <=> 3-Oxohexanoyl-[acp]. Butyryl-[acp] + Malonyl-[acyl-carrier protein] <=> 3-Oxohexanoyl-[acp] + CO2 + Acyl-carrier protein (R04952, EC 2.3.1.179). Catalysed by 3-oxoacyl-[acyl-carrier-protein] synthase II: Tbis_2372.
* 3-Oxohexanoyl-[acp] <=> (3R)-3-Hydroxyhexanoyl-[acyl-carrier protein]. (3R)-3-Hydroxyhexanoyl-[acyl-carrier protein] + NADP+ <=> 3-Oxohexanoyl-[acp] + NADPH + H+ (R04953, EC 1.1.1.100). Catalysed by 3-oxoacyl-[acyl-carrier protein] reductase: Tbis_1017, Tbis_2524, Tbis_3519.
* Hexanoyl-[acp] + Malonyl-[acyl-carrier protein] <=> 3-Oxooctanoyl-[acp]. Hexanoyl-[acp] + Malonyl-[acyl-carrier protein] <=> 3-Oxooctanoyl-[acp] + CO2 + Acyl-carrier protein (R04957, EC 2.3.1.179). Catalysed by 3-oxoacyl-[acyl-carrier-protein] synthase II: Tbis_2372.
* 3-Oxooctanoyl-[acp] <=> (3R)-3-Hydroxyoctanoyl-[acyl-carrier protein]. (3R)-3-Hydroxyoctanoyl-[acyl-carrier protein] + NADP+ <=> 3-Oxooctanoyl-[acp] + NADPH + H+ (R04536, EC 1.1.1.100). Catalysed by 3-oxoacyl-[acyl-carrier protein] reductase: Tbis_1017, Tbis_2524, Tbis_3519.
* Octanoyl-[acp] + Malonyl-[acyl-carrier protein] <=> 3-Oxodecanoyl-[acp]. Octanoyl-[acp] + Malonyl-[acyl-carrier protein] <=> 3-Oxodecanoyl-[acp] + CO2 + Acyl-carrier protein (R04960, EC 2.3.1.179). Catalysed by 3-oxoacyl-[acyl-carrier-protein] synthase II: Tbis_2372.
* 3-Oxodecanoyl-[acp] <=> (3R)-3-Hydroxydecanoyl-[acyl-carrier protein]. (3R)-3-Hydroxydecanoyl-[acyl-carrier protein] + NADP+ <=> 3-Oxodecanoyl-[acp] + NADPH (R04534, EC 1.1.1.100). Catalysed by 3-oxoacyl-[acyl-carrier protein] reductase: Tbis_1017, Tbis_2524, Tbis_3519.
* Decanoyl-[acp] + Malonyl-[acyl-carrier protein] <=> 3-Oxododecanoyl-[acp]. Decanoyl-[acp] + Malonyl-[acyl-carrier protein] <=> 3-Oxododecanoyl-[acp] + CO2 + Acyl-carrier protein (R04963, EC 2.3.1.179). Catalysed by 3-oxoacyl-[acyl-carrier-protein] synthase II: Tbis_2372.
* 3-Oxododecanoyl-[acp] <=> (3R)-3-Hydroxydodecanoyl-[acyl-carrier protein]. (3R)-3-Hydroxydodecanoyl-[acyl-carrier protein] + NADP+ <=> 3-Oxododecanoyl-[acp] + NADPH + H+ (R04964, EC 1.1.1.100). Catalysed by 3-oxoacyl-[acyl-carrier protein] reductase: Tbis_1017, Tbis_2524, Tbis_3519.
* Dodecanoyl-[acyl-carrier protein] + Malonyl-[acyl-carrier protein] <=> 3-Oxotetradecanoyl-[acp]. Dodecanoyl-[acyl-carrier protein] + Malonyl-[acyl-carrier protein] <=> 3-Oxotetradecanoyl-[acp] + CO2 + Acyl-carrier protein (R04726, EC 2.3.1.179). Catalysed by 3-oxoacyl-[acyl-carrier-protein] synthase II: Tbis_2372.
* 3-Oxotetradecanoyl-[acp] <=> (3R)-3-Hydroxytetradecanoyl-[acyl-carrier protein]. (3R)-3-Hydroxytetradecanoyl-[acyl-carrier protein] + NADP+ <=> 3-Oxotetradecanoyl-[acp] + NADPH + H+ (R04566, EC 1.1.1.100). Catalysed by 3-oxoacyl-[acyl-carrier protein] reductase: Tbis_1017, Tbis_2524, Tbis_3519.
* Tetradecanoyl-[acp] + Malonyl-[acyl-carrier protein] <=> 3-Oxohexadecanoyl-[acp]. Tetradecanoyl-[acp] + Malonyl-[acyl-carrier protein] <=> 3-Oxohexadecanoyl-[acp] + CO2 + Acyl-carrier protein (R04968, EC 2.3.1.179). Catalysed by 3-oxoacyl-[acyl-carrier-protein] synthase II: Tbis_2372.
* 3-Oxohexadecanoyl-[acp] <=> (3R)-3-Hydroxypalmitoyl-[acyl-carrier protein]. (3R)-3-Hydroxypalmitoyl-[acyl-carrier protein] + NADP+ <=> 3-Oxohexadecanoyl-[acp] + NADPH + H+ (R04543, EC 1.1.1.100). Catalysed by 3-oxoacyl-[acyl-carrier protein] reductase: Tbis_1017, Tbis_2524, Tbis_3519.
* (25R)-3alpha,7alpha,12alpha-Trihydroxy-5beta-cholestan-26-oyl-CoA <=> (25S)-3alpha,7alpha,12alpha-Trihydroxy-5beta-cholestan-26-oyl-CoA (R08734, EC 5.1.99.4). Catalysed by alpha-methylacyl-CoA racemase: Tbis_2089.
* (25R)-3alpha,7alpha-Dihydroxy-5beta-cholestanoyl-CoA <=> (25S)-3alpha,7alpha-Dihydroxy-5beta-cholestanoyl-CoA (R08739, EC 5.1.99.4). Catalysed by alpha-methylacyl-CoA racemase: Tbis_2089.
* 3-Hydroxypropionyl-CoA <=> Propenoyl-CoA. 3-Hydroxypropionyl-CoA <=> Propenoyl-CoA + H2O (R03045, EC 4.2.1.17). Catalysed by enoyl-CoA hydratase: Tbis_2854.
* 2-Methylfumaryl-CoA <=> 3-Methylfumaryl-CoA (R09283, EC 5.4.1.3). Catalysed by 2-methylfumaryl-CoA isomerase: Tbis_2092.
* Long-chain trans-2-enoyl-[acyl-carrier protein] => Long-chain acyl-[acyl-carrier protein]. Long-chain acyl-[acyl-carrier protein] + NAD+ <=> Long-chain trans-2-enoyl-[acyl-carrier protein] + NADH + H+ (R13261, EC 1.3.1.118). Catalysed by meromycolic acid enoyl-[acyl-carrier protein] reductase: Tbis_1940.
* Very-long-chain trans-2-enoyl-[acyl-carrier protein] => Very-long-chain acyl-[acyl-carrier protein]. Very-long-chain acyl-[acyl-carrier protein] + NAD+ <=> Very-long-chain trans-2-enoyl-[acyl-carrier protein] + NADH + H+ (R13265, EC 1.3.1.118). Catalysed by meromycolic acid enoyl-[acyl-carrier protein] reductase: Tbis_1940.
* Ultra-long-chain mono-unsaturated trans-2-enoyl-[acyl-carrier protein] <=> Ultra-long-chain mono-unsaturated acyl-[acyl-carrier protein]. Ultra-long-chain mono-unsaturated acyl-[acyl-carrier protein] + NAD+ <=> Ultra-long-chain mono-unsaturated trans-2-enoyl-[acyl-carrier protein] + NADH + H+ (R13269, EC 1.3.1.118). Catalysed by meromycolic acid enoyl-[acyl-carrier protein] reductase: Tbis_1940.
* Ultra-long-chain di-unsaturated trans-2-enoyl-[acyl-carrier protein] <=> Ultra-long-chain di-unsaturated acyl-[acyl-carrier protein]. Ultra-long-chain di-unsaturated acyl-[acyl-carrier protein] + NAD+ <=> Ultra-long-chain di-unsaturated trans-2-enoyl-[acyl-carrier protein] + NADH + H+ (R13273, EC 1.3.1.118). Catalysed by meromycolic acid enoyl-[acyl-carrier protein] reductase: Tbis_1940.
* 3-Oxo-OPC8-CoA <=> OPC6-CoA. OPC6-CoA + Acetyl-CoA <=> CoA + 3-Oxo-OPC8-CoA (R07891, EC 2.3.1.16). Catalysed by acetyl-CoA acyltransferase: Tbis_2267.
* 3-Oxo-OPC6-CoA <=> OPC4-CoA. OPC4-CoA + Acetyl-CoA <=> CoA + 3-Oxo-OPC6-CoA (R07895, EC 2.3.1.16). Catalysed by acetyl-CoA acyltransferase: Tbis_2267.
* 3-Oxo-OPC4-CoA <=> (+)-7-Isojasmonic acid CoA. (+)-7-Isojasmonic acid CoA + Acetyl-CoA <=> CoA + 3-Oxo-OPC4-CoA (R07899, EC 2.3.1.16). Catalysed by acetyl-CoA acyltransferase: Tbis_2267.
* (R)-3-Hydroxybutanoyl-CoA <=> Crotonoyl-CoA. (R)-3-Hydroxybutanoyl-CoA <=> Crotonoyl-CoA + H2O (R03027, EC 4.2.1.55). Catalysed by 3-hydroxybutyryl-CoA dehydratase: Tbis_0416.
* (2S)-Ethylmalonyl-CoA <=> (2R)-Ethylmalonyl-CoA (R09979, EC 5.1.99.1). Catalysed by methylmalonyl-CoA/ethylmalonyl-CoA epimerase: Tbis_0916.
* 2-Oxoglutarate <=> L-Glutamate. L-Glutamate + NADP+ + H2O <=> 2-Oxoglutarate + Ammonia + NADPH + H+ (R00248, EC 1.4.1.13, 1.4.1.4). Catalysed by glutamate dehydrogenase (NADP+): Tbis_2125; glutamate synthase (NADPH) large chain: Tbis_1458; glutamate synthase (NADPH) small chain: Tbis_1459.
* D-Erythrose 4-phosphate + Glycerone phosphate <=> Sedoheptulose 1,7-bisphosphate. Sedoheptulose 1,7-bisphosphate <=> Glycerone phosphate + D-Erythrose 4-phosphate (R01829, EC 4.1.2.13). Catalysed by fructose-bisphosphate aldolase, class II: Tbis_0178.
* 5'-Methylthioadenosine <=> S-Methyl-5-thio-D-ribose 1-phosphate. 5'-Methylthioadenosine + Orthophosphate <=> Adenine + S-Methyl-5-thio-D-ribose 1-phosphate (R01402, EC 2.4.2.28). Catalysed by 5'-methylthioadenosine phosphorylase: Tbis_3192; purine-nucleoside/S-methyl-5'-thioadenosine phosphorylase / adenosine deaminase: Tbis_2111.
* Sirohydrochlorin <=> Cobalt-sirohydrochlorin. Sirohydrochlorin + Cobalt ion <=> Cobalt-sirohydrochlorin + 2 H+ (R05807, EC 4.99.1.3). Catalysed by sirohydrochlorin cobaltochelatase: Tbis_2563.
* Cobalt-sirohydrochlorin <=> Cobalt-factor III. Cobalt-sirohydrochlorin + S-Adenosyl-L-methionine <=> Cobalt-factor III + S-Adenosyl-L-homocysteine (R05808, EC 2.1.1.151). Catalysed by precorrin-2 C20-methyltransferase / precorrin-3B C17-methyltransferase: Tbis_2496.
* Cobalt-precorrin 4 <=> Cobalt-precorrin 5A. Cobalt-precorrin 4 + S-Adenosyl-L-methionine <=> Cobalt-precorrin 5A + S-Adenosyl-L-homocysteine (R05810, EC 2.1.1.271). Catalysed by precorrin-4/cobalt-precorrin-4 C11-methyltransferase: Tbis_2501.
* Cobalt-precorrin 6 <=> Cobalt-dihydro-precorrin 6. Cobalt-precorrin 6 + NADH + H+ <=> Cobalt-dihydro-precorrin 6 + NAD+ (R05812, EC 1.3.1.106). Catalysed by precorrin-6A/cobalt-precorrin-6A reductase: Tbis_2500.
* Cobalt-dihydro-precorrin 6 <=> Cobalt-precorrin 7. Cobalt-dihydro-precorrin 6 + S-Adenosyl-L-methionine <=> Cobalt-precorrin 7 + S-Adenosyl-L-homocysteine + CO2 (R07774, EC 2.1.1.196). Catalysed by precorrin-6B C5,15-methyltransferase / cobalt-precorrin-6B C5,C15-methyltransferase: Tbis_2502.
* Cobalt-precorrin 7 <=> Cobalt-precorrin 8. Cobalt-precorrin 7 + S-Adenosyl-L-methionine <=> Cobalt-precorrin 8 + S-Adenosyl-L-homocysteine (R07775, EC 2.1.1.289). Catalysed by precorrin-6B C5,15-methyltransferase / cobalt-precorrin-6B C5,C15-methyltransferase: Tbis_2502.
* Cobalt-precorrin 8 <=> Cobyrinate (R05814, EC 5.4.99.60). Catalysed by precorrin-8X/cobalt-precorrin-8 methylmutase: Tbis_2493.
* Cobyrinate <=> Cob(II)yrinate a,c diamide. Cobyrinate + 2 L-Glutamine + 2 ATP + 2 H2O <=> Cob(II)yrinate a,c diamide + 2 L-Glutamate + 2 ADP + 2 Orthophosphate (R05815, EC 6.3.5.11). Catalysed by cobyrinic acid a,c-diamide synthase: Tbis_2491, Tbis_3370.
* (5S,6S)-6-Amino-5-hydroxycyclohexa-1,3-diene-1-carboxylate <=> (1R,6S)-6-Amino-5-oxocyclohex-2-ene-1-carboxylate (R09707, EC 5.3.3.17). Catalysed by trans-2,3-dihydro-3-hydroxyanthranilate isomerase: Tbis_2951.
* Dolichyl phosphate D-mannose + [Protein]-L-serine <=> (Man)1 (Ser/Thr)1. Dolichyl phosphate D-mannose + [Protein]-L-serine <=> Dolichyl phosphate + G13027 (R07620, EC 2.4.1.109). Catalysed by dolichyl-phosphate-mannose-protein mannosyltransferase: Tbis_3175.
* CTP + D-Ribitol 5-phosphate <=> CDP-ribitol. CTP + D-Ribitol 5-phosphate <=> Diphosphate + CDP-ribitol (R02921, EC 2.7.7.40). Catalysed by ribitol-5-phosphate 2-dehydrogenase (NADP+) / D-ribitol-5-phosphate cytidylyltransferase: Tbis_0719.
* 5-Aminopentanoate <=> 5-Oxopentanoate. 5-Aminopentanoate + 2-Oxoglutarate <=> 5-Oxopentanoate + L-Glutamate (R02274, EC 2.6.1.48). Catalysed by 4-aminobutyrate aminotransferase / (S)-3-amino-2-methylpropionate transaminase / 5-aminovalerate transaminase: Tbis_1034.
* 5-Oxopentanoate <=> Glutarate. 5-Oxopentanoate + NAD+ + H2O <=> Glutarate + NADH + H+ (R02401, EC 1.2.1.20). Catalysed by succinate-semialdehyde dehydrogenase / glutarate-semialdehyde dehydrogenase: Tbis_0627.
* (S)-2-Hydroxyglutarate <=> 2-Oxoglutarate. (S)-2-Hydroxyglutarate + Quinone <=> 2-Oxoglutarate + Hydroquinone (R12217, EC 1.1.5.13). Catalysed by (S)-2-hydroxyglutarate dehydrogenase: Tbis_3277.
* Glutaryl-CoA <=> Crotonoyl-CoA. Glutaryl-CoA + Electron-transferring flavoprotein <=> Crotonoyl-CoA + Reduced electron-transferring flavoprotein + CO2 (R02488, EC 1.3.8.6). Catalysed by glutaryl-CoA dehydrogenase: Tbis_1745, Tbis_3206, Tbis_3367.
* L-2-Aminoadipate <=> 2-Oxoadipate. L-2-Aminoadipate + 2-Oxoglutarate <=> 2-Oxoadipate + L-Glutamate (R01939, EC 2.6.1.39). Catalysed by 2-aminoadipate transaminase: Tbis_3581.
* D-Glycerate <=> 2-Phospho-D-glycerate. D-Glycerate + ATP <=> 2-Phospho-D-glycerate + ADP (R08572, EC 2.7.1.165). Catalysed by glycerate 2-kinase: Tbis_2591.
* Glycolate + Oxygen <=> Glyoxylate + Hydrogen peroxide (R00475, EC 1.1.3.15). Catalysed by glycolate dehydrogenase FAD-linked subunit: Tbis_1138, Tbis_2143; glycolate dehydrogenase FAD-binding subunit: Tbis_1137; glycolate dehydrogenase iron-sulfur subunit: Tbis_1136.
* Glyoxylate + L-Glutamate <=> 2-Oxoglutarate + Glycine. Glycine + 2-Oxoglutarate <=> Glyoxylate + L-Glutamate (R00372, EC 2.6.1.-). Catalysed by 2-aminoadipate transaminase: Tbis_3581.
* Glyoxylate <=> Glycine. L-Alanine + Glyoxylate <=> Pyruvate + Glycine (R00369, EC 2.6.1.-). Catalysed by 2-aminoadipate transaminase: Tbis_3581.
* Malonyl-[acp] methyl ester <=> 3-Ketoglutaryl-[acp] methyl ester. Malonyl-[acp] methyl ester + Malonyl-[acyl-carrier protein] <=> 3-Ketoglutaryl-[acp] methyl ester + CO2 + Acyl-carrier protein (R10115, EC 2.3.1.179). Catalysed by 3-oxoacyl-[acyl-carrier-protein] synthase II: Tbis_2372.
* 3-Ketoglutaryl-[acp] methyl ester <=> 3-Hydroxyglutaryl-[acp] methyl ester. 3-Ketoglutaryl-[acp] methyl ester + NADPH + H+ <=> 3-Hydroxyglutaryl-[acp] methyl ester + NADP+ (R10116, EC 1.1.1.100). Catalysed by 3-oxoacyl-[acyl-carrier protein] reductase: Tbis_1017, Tbis_2524, Tbis_3519.
* Glutaryl-[acp] methyl ester <=> 3-Ketopimeloyl-[acp] methyl ester. Glutaryl-[acp] methyl ester + Malonyl-[acyl-carrier protein] <=> 3-Ketopimeloyl-[acp] methyl ester + CO2 + Acyl-carrier protein (R10119, EC 2.3.1.179). Catalysed by 3-oxoacyl-[acyl-carrier-protein] synthase II: Tbis_2372.
* 3-Ketopimeloyl-[acp] methyl ester <=> 3-Hydroxypimeloyl-[acp] methyl ester. 3-Ketopimeloyl-[acp] methyl ester + NADPH + H+ <=> 3-Hydroxypimeloyl-[acp] methyl ester + NADP+ (R10120, EC 1.1.1.100). Catalysed by 3-oxoacyl-[acyl-carrier protein] reductase: Tbis_1017, Tbis_2524, Tbis_3519.
* 2-Methoxy-6-all-trans-polyprenyl-1,4-benzoquinol <=> 5-Methoxy-2-methyl-3-(all-trans-polyprenyl)benzene-1,4-diol. S-Adenosyl-L-methionine + 2-Methoxy-6-all-trans-polyprenyl-1,4-benzoquinol <=> S-Adenosyl-L-homocysteine + 5-Methoxy-2-methyl-3-(all-trans-polyprenyl)benzene-1,4-diol (R09737, EC 2.1.1.201). Catalysed by demethylmenaquinone methyltransferase / 2-methoxy-6-polyprenyl-1,4-benzoquinol methylase: Tbis_0278.
* UDP-glucose <=> UDP-glucuronate. UDP-glucose + H2O + 2 NAD+ <=> UDP-glucuronate + 2 NADH + 2 H+ (R00286, EC 1.1.1.22). Catalysed by UDPglucose 6-dehydrogenase: Tbis_0713.
* D-Xylulose <=> D-Xylulose 5-phosphate. ATP + D-Xylulose <=> ADP + D-Xylulose 5-phosphate (R01639, EC 2.7.1.17). Catalysed by xylulokinase: Tbis_0151.
* trans-Cinnamate <=> cis-3-(3-Carboxyethenyl)-3,5-cyclohexadiene-1,2-diol. trans-Cinnamate + Oxygen + NADH + H+ <=> cis-3-(3-Carboxyethenyl)-3,5-cyclohexadiene-1,2-diol + NAD+ (R06783, EC 1.14.12.19). Catalysed by 3-phenylpropionate/trans-cinnamate dioxygenase ferredoxin reductase component: Tbis_1341, Tbis_1737; 3-phenylpropionate/trans-cinnamate dioxygenase ferredoxin component: Tbis_1970.
* (GlcA)1 (GlcNAc)1 (S)1 <=> (GlcA)1 (GlcNAc)1. G09660 + H2O <=> G02632 + Sulfate (R07819, EC 3.1.6.14). Catalysed by N-acetylglucosamine-6-sulfatase: Tbis_1890.
* 2-(1,2-Epoxy-1,2-dihydrophenyl)acetyl-CoA <=> 2-Oxepin-2(3H)-ylideneacetyl-CoA (R09837, EC 5.3.3.18). Catalysed by 2-(1,2-epoxy-1,2-dihydrophenyl)acetyl-CoA isomerase: Tbis_3018.
* 3-Oxo-5,6-dehydrosuberyl-CoA <=> 5-Carboxy-2-pentenoyl-CoA. 3-Oxo-5,6-dehydrosuberyl-CoA + CoA <=> 5-Carboxy-2-pentenoyl-CoA + Acetyl-CoA (R09839, EC 2.3.1.223). Catalysed by 2-(1,2-epoxy-1,2-dihydrophenyl)acetyl-CoA isomerase: Tbis_3018.
* 5-Carboxy-2-pentenoyl-CoA <=> (3S)-3-Hydroxyadipyl-CoA. 5-Carboxy-2-pentenoyl-CoA + H2O <=> (3S)-3-Hydroxyadipyl-CoA (R06942, EC 4.2.1.17). Catalysed by enoyl-CoA hydratase: Tbis_2854.
* 3-Oxoadipyl-CoA <=> Succinyl-CoA. Succinyl-CoA + Acetyl-CoA <=> CoA + 3-Oxoadipyl-CoA (R00829, EC 2.3.1.16). Catalysed by acetyl-CoA acyltransferase: Tbis_2267.
* Oxaloacetate <=> L-Aspartate. L-Aspartate + 2-Oxoglutarate <=> Oxaloacetate + L-Glutamate (R00355, EC 2.6.1.1). Catalysed by aspartate aminotransferase: Tbis_0535, Tbis_2568.
* Anthraniloyl-CoA <=> 2-Methylquinolin-4-ol. Anthraniloyl-CoA + 2 Malonyl-CoA <=> 2-Methylquinolin-4-ol + 3 CO2 + 3 CoA (R12049, EC 2.3.1.-). Catalysed by acyl carrier protein: Tbis_2371.

This pathway is Metabolic pathways - Thermobispora bispora.
KEGG pathway tbi01100
